# Biosynthesis of secondary metabolites - Dickeya lacustris (part 1 of 3)
KEGG pathway dlc01110
Organism: Dickeya lacustris (Prokaryotes > Bacteria > Enterobacteria > Dickeya)
Genes are placed on KEGG's reference pathway by orthology. The organism may not use every step.
Class: Pathway map

Heme biosynthesis, plants and bacteria, glutamate => heme (module M00121, complete in this genome)
(1) L-Glutamate <=> L-Glutamyl-tRNA(Glu). tRNA(Glu) + L-Glutamate + ATP <=> L-Glutamyl-tRNA(Glu) + Diphosphate + AMP (R05578, EC 6.1.1.17). Catalysed by glutamyl-tRNA synthetase: gltX (O1Q98_06775).
(2) L-Glutamyl-tRNA(Glu) <=> (S)-4-Amino-5-oxopentanoate. L-Glutamyl-tRNA(Glu) + NADPH + H+ <=> (S)-4-Amino-5-oxopentanoate + tRNA(Glu) + NADP+ (R04109, EC 1.2.1.70). Catalysed by glutamyl-tRNA reductase: hemA (O1Q98_01520).
(3) (S)-4-Amino-5-oxopentanoate <=> 5-Aminolevulinate. 5-Aminolevulinate <=> (S)-4-Amino-5-oxopentanoate (R02272, EC 5.4.3.8). Catalysed by glutamate-1-semialdehyde 2,1-aminomutase: hemL (O1Q98_06860).
(4) 5-Aminolevulinate <=> Porphobilinogen. 2 5-Aminolevulinate <=> Porphobilinogen + 2 H2O (R00036, EC 4.2.1.24). Catalysed by porphobilinogen synthase: hemB (O1Q98_10440).
(5) Porphobilinogen <=> Hydroxymethylbilane. 4 Porphobilinogen + H2O <=> Hydroxymethylbilane + 4 Ammonia (R00084, EC 2.5.1.61). Catalysed by hydroxymethylbilane synthase: hemC (O1Q98_12940).
(6) Hydroxymethylbilane <=> Uroporphyrinogen III. Hydroxymethylbilane <=> Uroporphyrinogen III + H2O (R03165, EC 4.2.1.75). Catalysed by uroporphyrinogen-III synthase: hemD (O1Q98_12935).
(7) Uroporphyrinogen III <=> Coproporphyrinogen III. Uroporphyrinogen III <=> Coproporphyrinogen III + 4 CO2 (R03197, EC 4.1.1.37). Catalysed by uroporphyrinogen decarboxylase: hemE (O1Q98_10230).
(8) Coproporphyrinogen III <=> Protoporphyrinogen IX. Coproporphyrinogen III + Oxygen <=> Protoporphyrinogen IX + 2 CO2 + 2 H2O (R03220, EC 1.3.3.3). Catalysed by coproporphyrinogen III oxidase: hemF (O1Q98_07640). Alternatively: Coproporphyrinogen III + 2 S-Adenosyl-L-methionine <=> Protoporphyrinogen IX + 2 CO2 + 2 L-Methionine + 2 5'-Deoxyadenosine (R06895, EC 1.3.98.3). Catalysed by oxygen-independent coproporphyrinogen III oxidase: hemN (O1Q98_11480).
(9) Protoporphyrinogen IX <=> Protoporphyrin. Protoporphyrinogen IX + 3 Quinone <=> Protoporphyrin + 3 Hydroquinone (R09489, EC 1.3.5.3). Catalysed by menaquinone-dependent protoporphyrinogen oxidase: hemG (O1Q98_10390).
(10) Protoporphyrin <=> Heme. Protoporphyrin + Fe2+ <=> Heme + 2 H+ (R00310, EC 4.98.1.1). Catalysed by protoporphyrin/coproporphyrin ferrochelatase: hemH (O1Q98_17350).

Valine/isoleucine biosynthesis, pyruvate => valine / 2-oxobutanoate => isoleucine (module M00019, complete in this genome)
(1) Pyruvate <=> (S)-2-Acetolactate. (S)-2-Acetolactate + CO2 <=> 2 Pyruvate (R00226, EC 2.2.1.6). Catalysed by acetolactate synthase I/II/III large subunit: alsS (O1Q98_08295), ilvG (O1Q98_12705), ilvB (O1Q98_14510), ilvI (O1Q98_14580); acetolactate synthase I/III small subunit: ilvN (O1Q98_14505), ilvN (O1Q98_14585); acetolactate synthase II small subunit: ilvM (O1Q98_12710).
(2) (S)-2-Acetolactate <=> 3-Hydroxy-3-methyl-2-oxobutanoic acid (R05071, EC 1.1.1.86). Catalysed by ketol-acid reductoisomerase: ilvC (O1Q98_12765).
(3) 3-Hydroxy-3-methyl-2-oxobutanoic acid <=> (R)-2,3-Dihydroxy-3-methylbutanoate. (R)-2,3-Dihydroxy-3-methylbutanoate + NADP+ <=> 3-Hydroxy-3-methyl-2-oxobutanoic acid + NADPH + H+ (R04440, EC 1.1.1.86). Catalysed by ketol-acid reductoisomerase: ilvC.
Alternative to steps 2-3: (S)-2-Acetolactate => (R)-2,3-Dihydroxy-3-methylbutanoate. (R)-2,3-Dihydroxy-3-methylbutanoate + NADP+ <=> (S)-2-Acetolactate + NADPH + H+ (R04439, EC 1.1.1.86). Catalysed by ketol-acid reductoisomerase: ilvC.
(4) (R)-2,3-Dihydroxy-3-methylbutanoate <=> 3-Methyl-2-oxobutanoic acid. (R)-2,3-Dihydroxy-3-methylbutanoate <=> 3-Methyl-2-oxobutanoic acid + H2O (R04441, EC 4.2.1.9). Catalysed by dihydroxy-acid dehydratase: ilvD (O1Q98_12720).
(5) 3-Methyl-2-oxobutanoic acid <=> L-Valine. L-Valine + 2-Oxoglutarate <=> 3-Methyl-2-oxobutanoic acid + L-Glutamate (R01214, EC 2.6.1.42). Catalysed by branched-chain amino acid aminotransferase: ilvE (O1Q98_12715).
(6) New starting compound: 2-Oxobutanoate <=> (S)-2-Aceto-2-hydroxybutanoate. Pyruvate + 2-Oxobutanoate <=> (S)-2-Aceto-2-hydroxybutanoate + CO2 (R08648, EC 2.2.1.6). Catalysed by acetolactate synthase I/II/III large subunit: alsS, ilvG, ilvB, ilvI; acetolactate synthase I/III small subunit: ilvN; acetolactate synthase II small subunit: ilvM.
(7) (S)-2-Aceto-2-hydroxybutanoate <=> (R)-3-Hydroxy-3-methyl-2-oxopentanoate (R05069, EC 1.1.1.86). Catalysed by ketol-acid reductoisomerase: ilvC.
(8) (R)-3-Hydroxy-3-methyl-2-oxopentanoate <=> (R)-2,3-Dihydroxy-3-methylpentanoate. (R)-2,3-Dihydroxy-3-methylpentanoate + NADP+ <=> (R)-3-Hydroxy-3-methyl-2-oxopentanoate + NADPH + H+ (R05068, EC 1.1.1.86). Catalysed by ketol-acid reductoisomerase: ilvC.
(9) (R)-2,3-Dihydroxy-3-methylpentanoate <=> (S)-3-Methyl-2-oxopentanoic acid. (R)-2,3-Dihydroxy-3-methylpentanoate <=> (S)-3-Methyl-2-oxopentanoic acid + H2O (R05070, EC 4.2.1.9). Catalysed by dihydroxy-acid dehydratase: ilvD.
(10) (S)-3-Methyl-2-oxopentanoic acid <=> L-Isoleucine. L-Isoleucine + 2-Oxoglutarate <=> (S)-3-Methyl-2-oxopentanoic acid + L-Glutamate (R02199, EC 2.6.1.42). Catalysed by branched-chain amino acid aminotransferase: ilvE.

Histidine biosynthesis, PRPP => histidine (module M00026, complete in this genome)
(1) 5-Phospho-alpha-D-ribose 1-diphosphate <=> 1-(5-Phospho-D-ribosyl)-ATP. 1-(5-Phospho-D-ribosyl)-ATP + Diphosphate <=> ATP + 5-Phospho-alpha-D-ribose 1-diphosphate (R01071, EC 2.4.2.17). Catalysed by ATP phosphoribosyltransferase: hisG (O1Q98_00840).
(2) 1-(5-Phospho-D-ribosyl)-ATP <=> Phosphoribosyl-AMP. 1-(5-Phospho-D-ribosyl)-ATP + H2O <=> Phosphoribosyl-AMP + Diphosphate (R04035, EC 3.6.1.31). Catalysed by phosphoribosyl-AMP cyclohydrolase / phosphoribosyl-ATP pyrophosphohydrolase: hisIE (O1Q98_00805).
(3) Phosphoribosyl-AMP <=> 5-(5-Phospho-D-ribosylaminoformimino)-1-(5-phosphoribosyl)-imidazole-4-carboxamide. Phosphoribosyl-AMP + H2O <=> 5-(5-Phospho-D-ribosylaminoformimino)-1-(5-phosphoribosyl)-imidazole-4-carboxamide (R04037, EC 3.5.4.19). Catalysed by phosphoribosyl-AMP cyclohydrolase / phosphoribosyl-ATP pyrophosphohydrolase: hisIE.
(4) 5-(5-Phospho-D-ribosylaminoformimino)-1-(5-phosphoribosyl)-imidazole-4-carboxamide <=> N-(5'-Phospho-D-1'-ribulosylformimino)-5-amino-1-(5''-phospho-D-ribosyl)-4-imidazolecarboxamide (R04640, EC 5.3.1.16). Catalysed by phosphoribosylformimino-5-aminoimidazole carboxamide ribotide isomerase: hisA (O1Q98_00815).
(5) N-(5'-Phospho-D-1'-ribulosylformimino)-5-amino-1-(5''-phospho-D-ribosyl)-4-imidazolecarboxamide <=> D-erythro-1-(Imidazol-4-yl)glycerol 3-phosphate. N-(5'-Phospho-D-1'-ribulosylformimino)-5-amino-1-(5''-phospho-D-ribosyl)-4-imidazolecarboxamide + L-Glutamine <=> D-erythro-1-(Imidazol-4-yl)glycerol 3-phosphate + 1-(5'-Phosphoribosyl)-5-amino-4-imidazolecarboxamide + L-Glutamate (R04558, EC 4.3.2.10). Catalysed by imidazole glycerol-phosphate synthase subunit HisF: hisF (O1Q98_00810); imidazole glycerol-phosphate synthase subunit HisH: hisH (O1Q98_00820).
(6) D-erythro-1-(Imidazol-4-yl)glycerol 3-phosphate <=> 3-(Imidazol-4-yl)-2-oxopropyl phosphate. D-erythro-1-(Imidazol-4-yl)glycerol 3-phosphate <=> 3-(Imidazol-4-yl)-2-oxopropyl phosphate + H2O (R03457, EC 4.2.1.19). Catalysed by imidazoleglycerol-phosphate dehydratase / histidinol-phosphatase: hisB (O1Q98_00825).
(7) 3-(Imidazol-4-yl)-2-oxopropyl phosphate <=> L-Histidinol phosphate. L-Histidinol phosphate + 2-Oxoglutarate <=> 3-(Imidazol-4-yl)-2-oxopropyl phosphate + L-Glutamate (R03243, EC 2.6.1.9). Catalysed by histidinol-phosphate aminotransferase: hisC (O1Q98_00830), O1Q98_15435.
(8) L-Histidinol phosphate <=> L-Histidinol. L-Histidinol phosphate + H2O <=> L-Histidinol + Orthophosphate (R03013, EC 3.1.3.15). Catalysed by imidazoleglycerol-phosphate dehydratase / histidinol-phosphatase: hisB; histidinol-phosphatase: hisN (O1Q98_02820); histidinol-phosphatase: O1Q98_16940.
(9) L-Histidinol <=> L-Histidinal. L-Histidinol + NAD+ <=> L-Histidinal + NADH + H+ (R03012, EC 1.1.1.23). Catalysed by histidinol dehydrogenase: hisD (O1Q98_00835).
(10) L-Histidinal <=> L-Histidine. L-Histidinal + H2O + NAD+ <=> L-Histidine + NADH + H+ (R01163, EC 1.1.1.23). Catalysed by histidinol dehydrogenase: hisD.

Menaquinone biosynthesis, chorismate (+ polyprenyl-PP) => menaquinol (module M00116, complete in this genome)
(1) Chorismate <=> Isochorismate (R01717, EC 5.4.4.2). Catalysed by isochorismate synthase: O1Q98_05325; menaquinone-specific isochorismate synthase: menF (O1Q98_17440).
(2) Isochorismate <=> 2-Succinyl-5-enolpyruvyl-6-hydroxy-3-cyclohexene-1-carboxylate. Isochorismate + 2-Oxoglutarate <=> 2-Succinyl-5-enolpyruvyl-6-hydroxy-3-cyclohexene-1-carboxylate + CO2 (R08165, EC 2.2.1.9). Catalysed by 2-succinyl-5-enolpyruvyl-6-hydroxy-3-cyclohexene-1-carboxylate synthase: menD (O1Q98_17445).
(3) 2-Succinyl-5-enolpyruvyl-6-hydroxy-3-cyclohexene-1-carboxylate <=> (1R,6R)-6-Hydroxy-2-succinylcyclohexa-2,4-diene-1-carboxylate. 2-Succinyl-5-enolpyruvyl-6-hydroxy-3-cyclohexene-1-carboxylate <=> (1R,6R)-6-Hydroxy-2-succinylcyclohexa-2,4-diene-1-carboxylate + Pyruvate (R08166, EC 4.2.99.20). Catalysed by 2-succinyl-6-hydroxy-2,4-cyclohexadiene-1-carboxylate synthase: menH (O1Q98_17450).
(4) (1R,6R)-6-Hydroxy-2-succinylcyclohexa-2,4-diene-1-carboxylate <=> 2-Succinylbenzoate. 2-Succinylbenzoate + H2O <=> (1R,6R)-6-Hydroxy-2-succinylcyclohexa-2,4-diene-1-carboxylate (R04031, EC 4.2.1.113). Catalysed by o-succinylbenzoate synthase: menC (O1Q98_17460).
(5) 2-Succinylbenzoate <=> 2-Succinylbenzoyl-CoA. ATP + 2-Succinylbenzoate + CoA <=> AMP + Diphosphate + 2-Succinylbenzoyl-CoA (R04030, EC 6.2.1.26). Catalysed by o-succinylbenzoate---CoA ligase: menE (O1Q98_17465).
(6) 2-Succinylbenzoyl-CoA <=> 1,4-Dihydroxy-2-naphthoyl-CoA. 2-Succinylbenzoyl-CoA <=> 1,4-Dihydroxy-2-naphthoyl-CoA + H2O (R07263, EC 4.1.3.36). Catalysed by naphthoate synthase: menB (O1Q98_17455).
(7) 1,4-Dihydroxy-2-naphthoyl-CoA <=> 1,4-Dihydroxy-2-naphthoate. 1,4-Dihydroxy-2-naphthoyl-CoA + H2O <=> 1,4-Dihydroxy-2-naphthoate + CoA (R07262, EC 3.1.2.28). Catalysed by 1,4-dihydroxy-2-naphthoyl-CoA hydrolase: O1Q98_03990, O1Q98_05305.
(8) 1,4-Dihydroxy-2-naphthoate + all-trans-Polyprenyl diphosphate <=> Demethylmenaquinol. all-trans-Polyprenyl diphosphate + 1,4-Dihydroxy-2-naphthoate <=> Demethylmenaquinol + Diphosphate + CO2 (R10757, EC 2.5.1.74). Catalysed by 1,4-dihydroxy-2-naphthoate polyprenyltransferase: O1Q98_12535.
(9) Demethylmenaquinol <=> Menaquinol. Demethylmenaquinol + S-Adenosyl-L-methionine <=> Menaquinol + S-Adenosyl-L-homocysteine (R09736, EC 2.1.1.163). Catalysed by demethylmenaquinone methyltransferase / 2-methoxy-6-polyprenyl-1,4-benzoquinol methylase: ubiE (O1Q98_10475).

Ubiquinone biosynthesis, prokaryotes, chorismate (+ polyprenyl-PP) => ubiquinol (module M00117, complete in this genome)
(1) Chorismate <=> 4-Hydroxybenzoate. 4-Hydroxybenzoate + Pyruvate <=> Chorismate (R01302, EC 4.1.3.40). Catalysed by chorismate lyase: ubiC (O1Q98_08865).
(2) 4-Hydroxybenzoate + all-trans-Polyprenyl diphosphate <=> 4-Hydroxy-3-polyprenylbenzoate. all-trans-Polyprenyl diphosphate + 4-Hydroxybenzoate <=> 4-Hydroxy-3-polyprenylbenzoate + Diphosphate (R05000, EC 2.5.1.39). Catalysed by 4-hydroxybenzoate polyprenyltransferase: ubiA (O1Q98_08860).
(3) 4-Hydroxy-3-polyprenylbenzoate <=> 2-Polyprenylphenol. 2-Polyprenylphenol + CO2 <=> 4-Hydroxy-3-polyprenylbenzoate (R04985, EC 4.1.1.98). Catalysed by 4-hydroxy-3-polyprenylbenzoate decarboxylase: ubiD (O1Q98_10430); flavin prenyltransferase: O1Q98_05630.
(4) 2-Polyprenylphenol <=> 2-Polyprenyl-6-hydroxyphenol. 2-Polyprenylphenol + NADPH + H+ + Oxygen <=> 2-Polyprenyl-6-hydroxyphenol + NADP+ + H2O (R08768, EC 1.14.13.240). Catalysed by 2-polyprenylphenol 6-hydroxylase: ubiI (O1Q98_09115).
(5) 2-Polyprenyl-6-hydroxyphenol <=> 2-Polyprenyl-6-methoxyphenol. 2-Polyprenyl-6-hydroxyphenol + S-Adenosyl-L-methionine <=> 2-Polyprenyl-6-methoxyphenol + S-Adenosyl-L-homocysteine (R08769, EC 2.1.1.222). Catalysed by 2-polyprenyl-6-hydroxyphenyl methylase / 3-demethylubiquinone-9 3-methyltransferase: ubiG (O1Q98_17415).
(6) 2-Polyprenyl-6-methoxyphenol <=> 2-Methoxy-6-all-trans-polyprenyl-1,4-benzoquinol. 2-Polyprenyl-6-methoxyphenol + Oxygen <=> 2-Methoxy-6-all-trans-polyprenyl-1,4-benzoquinol + H2O (R12658, EC 1.14.13.-). Catalysed by 2-octaprenyl-6-methoxyphenol hydroxylase: ubiH (O1Q98_09110).
(7) 2-Methoxy-6-all-trans-polyprenyl-1,4-benzoquinol <=> 5-Methoxy-2-methyl-3-(all-trans-polyprenyl)benzene-1,4-diol. S-Adenosyl-L-methionine + 2-Methoxy-6-all-trans-polyprenyl-1,4-benzoquinol <=> S-Adenosyl-L-homocysteine + 5-Methoxy-2-methyl-3-(all-trans-polyprenyl)benzene-1,4-diol (R09737, EC 2.1.1.201). Catalysed by demethylmenaquinone methyltransferase / 2-methoxy-6-polyprenyl-1,4-benzoquinol methylase: ubiE.
(8) 5-Methoxy-2-methyl-3-(all-trans-polyprenyl)benzene-1,4-diol <=> 3-Demethylubiquinol. 5-Methoxy-2-methyl-3-(all-trans-polyprenyl)benzene-1,4-diol + Reduced acceptor + Oxygen <=> 3-Demethylubiquinol + Acceptor + H2O (R12067, EC 1.14.99.60). Catalysed by 3-demethoxyubiquinol 3-hydroxylase: ubiF (O1Q98_17810).
(9) 3-Demethylubiquinol <=> Ubiquinol. S-Adenosyl-L-methionine + 3-Demethylubiquinol <=> S-Adenosyl-L-homocysteine + Ubiquinol (R12657, EC 2.1.1.64). Catalysed by 2-polyprenyl-6-hydroxyphenyl methylase / 3-demethylubiquinone-9 3-methyltransferase: ubiG.

Siroheme biosynthesis, glutamyl-tRNA => siroheme (module M00846, complete in this genome)
(1) L-Glutamyl-tRNA(Glu) <=> (S)-4-Amino-5-oxopentanoate. Reaction R04109 (hemA), as in step 2 of module M00121.
(2) (S)-4-Amino-5-oxopentanoate <=> 5-Aminolevulinate. Reaction R02272 (hemL), as in step 3 of module M00121.
(3) 5-Aminolevulinate <=> Porphobilinogen. Reaction R00036 (hemB), as in step 4 of module M00121.
(4) Porphobilinogen <=> Hydroxymethylbilane. Reaction R00084 (hemC), as in step 5 of module M00121.
(5) Hydroxymethylbilane <=> Uroporphyrinogen III. Reaction R03165 (hemD), as in step 6 of module M00121.
(6) Uroporphyrinogen III <=> Precorrin 2. 2 S-Adenosyl-L-methionine + Uroporphyrinogen III <=> 2 S-Adenosyl-L-homocysteine + Precorrin 2 (R03194, EC 2.1.1.107). Catalysed by uroporphyrin-III C-methyltransferase / precorrin-2 dehydrogenase / sirohydrochlorin ferrochelatase: cysG (O1Q98_15660); uroporphyrin-III C-methyltransferase: cobA (O1Q98_05935); uroporphyrin-III C-methyltransferase: hemX (O1Q98_12930).
(7) Precorrin 2 <=> Sirohydrochlorin. Precorrin 2 + NAD+ <=> Sirohydrochlorin + NADH + H+ (R03947, EC 1.3.1.76). Catalysed by uroporphyrin-III C-methyltransferase / precorrin-2 dehydrogenase / sirohydrochlorin ferrochelatase: cysG.
(8) Sirohydrochlorin <=> Siroheme. Siroheme + 2 H+ <=> Fe2+ + Sirohydrochlorin (R02864, EC 4.99.1.4). Catalysed by uroporphyrin-III C-methyltransferase / precorrin-2 dehydrogenase / sirohydrochlorin ferrochelatase: cysG.

Ubiquinone biosynthesis, O2-independent, prokaryotes, chorismate (+ polyprenyl-PP) => ubiquinol (module M00989, complete in this genome)
(1) Chorismate <=> 4-Hydroxybenzoate. Reaction R01302 (ubiC), as in step 1 of module M00117.
(2) 4-Hydroxybenzoate + all-trans-Polyprenyl diphosphate <=> 4-Hydroxy-3-polyprenylbenzoate. Reaction R05000 (ubiA), as in step 2 of module M00117.
(3) 4-Hydroxy-3-polyprenylbenzoate <=> 2-Polyprenylphenol. Reaction R04985 (ubiD, O1Q98_05630), as in step 3 of module M00117.
(4) 2-Polyprenylphenol <=> 2-Polyprenyl-6-hydroxyphenol. 2-Polyprenylphenol + Prephenate + Acceptor <=> 2-Polyprenyl-6-hydroxyphenol + Phenylpyruvate + CO2 + Reduced acceptor (R13439, EC 1.97.1.15). Catalysed by 2-(all-trans-polyprenyl)phenol 6-hydroxylase (prephenate) UbiU: O1Q98_08400; 2-(all-trans-polyprenyl)phenol 6-hydroxylase (prephenate) UbiV: O1Q98_08405.
(5) 2-Polyprenyl-6-hydroxyphenol <=> 2-Polyprenyl-6-methoxyphenol. Reaction R08769 (ubiG), as in step 5 of module M00117.
(6) 2-Polyprenyl-6-methoxyphenol <=> 2-Methoxy-6-all-trans-polyprenyl-1,4-benzoquinol. 2-Polyprenyl-6-methoxyphenol + Prephenate + Acceptor <=> 2-Methoxy-6-all-trans-polyprenyl-1,4-benzoquinol + Phenylpyruvate + CO2 + Reduced acceptor (R13440, EC 1.97.1.15). Catalysed by 2-(all-trans-polyprenyl)phenol 6-hydroxylase (prephenate) UbiU: O1Q98_08400; 2-(all-trans-polyprenyl)phenol 6-hydroxylase (prephenate) UbiV: O1Q98_08405.
(7) 2-Methoxy-6-all-trans-polyprenyl-1,4-benzoquinol <=> 5-Methoxy-2-methyl-3-(all-trans-polyprenyl)benzene-1,4-diol. Reaction R09737 (ubiE), as in step 7 of module M00117.
(8) 5-Methoxy-2-methyl-3-(all-trans-polyprenyl)benzene-1,4-diol <=> 3-Demethylubiquinol. 5-Methoxy-2-methyl-3-(all-trans-polyprenyl)benzene-1,4-diol + Prephenate + Acceptor <=> 3-Demethylubiquinol + Phenylpyruvate + CO2 + Reduced acceptor (R13441, EC 1.97.1.15). Catalysed by 2-(all-trans-polyprenyl)phenol 6-hydroxylase (prephenate) UbiU: O1Q98_08400; 2-(all-trans-polyprenyl)phenol 6-hydroxylase (prephenate) UbiV: O1Q98_08405.
(9) 3-Demethylubiquinol <=> Ubiquinol. Reaction R12657 (ubiG), as in step 9 of module M00117.

Shikimate pathway, phosphoenolpyruvate + erythrose-4P => chorismate (module M00022, complete in this genome)
(1) Phosphoenolpyruvate + D-Erythrose 4-phosphate <=> 2-Dehydro-3-deoxy-D-arabino-heptonate 7-phosphate. Phosphoenolpyruvate + D-Erythrose 4-phosphate + H2O <=> 2-Dehydro-3-deoxy-D-arabino-heptonate 7-phosphate + Orthophosphate (R01826, EC 2.5.1.54). Catalysed by 3-deoxy-7-phosphoheptulonate synthase: O1Q98_04020, O1Q98_07100, aroG (O1Q98_18120).
(2) 2-Dehydro-3-deoxy-D-arabino-heptonate 7-phosphate <=> 3-Dehydroquinate. 2-Dehydro-3-deoxy-D-arabino-heptonate 7-phosphate <=> 3-Dehydroquinate + Orthophosphate (R03083, EC 4.2.3.4). Catalysed by 3-dehydroquinate synthase: aroB (O1Q98_13300).
(3) 3-Dehydroquinate <=> 3-Dehydroshikimate. 3-Dehydroquinate <=> 3-Dehydroshikimate + H2O (R03084, EC 4.2.1.10). Catalysed by 3-dehydroquinate dehydratase II: aroQ (O1Q98_10040).
(4) 3-Dehydroshikimate <=> Shikimate. Shikimate + NADP+ <=> 3-Dehydroshikimate + NADPH + H+ (R02413, EC 1.1.1.25). Catalysed by shikimate dehydrogenase: aroE (O1Q98_13800).
(5) Shikimate <=> Shikimate 3-phosphate. ATP + Shikimate <=> ADP + Shikimate 3-phosphate (R02412, EC 2.7.1.71). Catalysed by shikimate kinase: aroK (O1Q98_13295), aroL (O1Q98_16955).
(6) Shikimate 3-phosphate <=> 5-O-(1-Carboxyvinyl)-3-phosphoshikimate. Phosphoenolpyruvate + Shikimate 3-phosphate <=> Orthophosphate + 5-O-(1-Carboxyvinyl)-3-phosphoshikimate (R03460, EC 2.5.1.19). Catalysed by 3-phosphoshikimate 1-carboxyvinyltransferase: aroA (O1Q98_00780).
(7) 5-O-(1-Carboxyvinyl)-3-phosphoshikimate <=> Chorismate. 5-O-(1-Carboxyvinyl)-3-phosphoshikimate <=> Chorismate + Orthophosphate (R01714, EC 4.2.3.5). Catalysed by chorismate synthase: aroC (O1Q98_05505).

Glyoxylate cycle (module M00012, complete in this genome)
(1) Acetyl-CoA + Oxaloacetate <=> Citrate. Citrate + CoA <=> Acetyl-CoA + H2O + Oxaloacetate (R00351, EC 2.3.3.1). Catalysed by citrate synthase: O1Q98_17990.
(2) Citrate <=> cis-Aconitate. Citrate <=> cis-Aconitate + H2O (R01325, EC 4.2.1.3). Catalysed by aconitate hydratase 2 / 2-methylisocitrate dehydratase: acnB (O1Q98_14780), O1Q98_19185.
(3) cis-Aconitate <=> Isocitrate. Isocitrate <=> cis-Aconitate + H2O (R01900, EC 4.2.1.3). Catalysed by aconitate hydratase 2 / 2-methylisocitrate dehydratase: acnB, O1Q98_19185.
(4) Isocitrate <=> Glyoxylate. Isocitrate <=> Succinate + Glyoxylate (R00479, EC 4.1.3.1). Catalysed by isocitrate/methylisocitrate lyase: aceA (O1Q98_13850).
(5) Acetyl-CoA + Glyoxylate <=> (S)-Malate. (S)-Malate + CoA <=> Acetyl-CoA + H2O + Glyoxylate (R00472, EC 2.3.3.9). Catalysed by malate synthase: aceB (O1Q98_13845).
(6) (S)-Malate <=> Oxaloacetate. (S)-Malate + NAD+ <=> Oxaloacetate + NADH + H+ (R00342, EC 1.1.1.37). Catalysed by malate dehydrogenase: mdh (O1Q98_08550).

Threonine biosynthesis, aspartate => homoserine => threonine (module M00018, complete in this genome)
(1) L-Aspartate <=> 4-Phospho-L-aspartate. ATP + L-Aspartate <=> ADP + 4-Phospho-L-aspartate (R00480, EC 2.7.2.4). Catalysed by aspartate kinase: lysC (O1Q98_13885); bifunctional aspartokinase / homoserine dehydrogenase 1: thrA (O1Q98_14300); bifunctional aspartokinase / homoserine dehydrogenase 2: O1Q98_12580.
(2) 4-Phospho-L-aspartate <=> L-Aspartate 4-semialdehyde. L-Aspartate 4-semialdehyde + Orthophosphate + NADP+ <=> 4-Phospho-L-aspartate + NADPH + H+ (R02291, EC 1.2.1.11). Catalysed by aspartate-semialdehyde dehydrogenase: asd (O1Q98_13100).
(3) L-Aspartate 4-semialdehyde <=> L-Homoserine. L-Homoserine + NAD+ <=> L-Aspartate 4-semialdehyde + NADH + H+ (R01773, EC 1.1.1.3). Catalysed by bifunctional aspartokinase / homoserine dehydrogenase 1: thrA; bifunctional aspartokinase / homoserine dehydrogenase 2: O1Q98_12580. Alternatively: L-Homoserine + NADP+ <=> L-Aspartate 4-semialdehyde + NADPH + H+ (R01775, EC 1.1.1.3). Catalysed by bifunctional aspartokinase / homoserine dehydrogenase 1: thrA; bifunctional aspartokinase / homoserine dehydrogenase 2: O1Q98_12580.
(4) L-Homoserine <=> O-Phospho-L-homoserine. ATP + L-Homoserine <=> ADP + O-Phospho-L-homoserine (R01771, EC 2.7.1.39). Catalysed by homoserine kinase: thrB (O1Q98_14305).
(5) O-Phospho-L-homoserine <=> L-Threonine. O-Phospho-L-homoserine + H2O <=> L-Threonine + Orthophosphate (R01466, EC 4.2.3.1). Catalysed by threonine synthase: thrC (O1Q98_14310).

Pantothenate biosynthesis, valine/L-aspartate => pantothenate (module M00119, complete in this genome)
(1) L-Valine <=> 3-Methyl-2-oxobutanoic acid. Reaction R01214 (ilvE), as in step 5 of module M00019.
(2) 3-Methyl-2-oxobutanoic acid <=> 2-Dehydropantoate. 5,10-Methylenetetrahydrofolate + 3-Methyl-2-oxobutanoic acid + H2O <=> Tetrahydrofolate + 2-Dehydropantoate (R01226, EC 2.1.2.11). Catalysed by 3-methyl-2-oxobutanoate hydroxymethyltransferase: panB (O1Q98_06905).
(3) 2-Dehydropantoate <=> (R)-Pantoate. (R)-Pantoate + NADP+ <=> 2-Dehydropantoate + NADPH + H+ (R02472, EC 1.1.1.169). Catalysed by 2-dehydropantoate 2-reductase: panE (O1Q98_17115).
(4) New starting compound: L-Aspartate <=> beta-Alanine. L-Aspartate <=> beta-Alanine + CO2 (R00489, EC 4.1.1.11). Catalysed by aspartate 1-decarboxylase: panD (O1Q98_06915).
(5) (R)-Pantoate + beta-Alanine <=> Pantothenate. ATP + (R)-Pantoate + beta-Alanine <=> AMP + Diphosphate + Pantothenate (R02473, EC 6.3.2.1). Catalysed by pantoate--beta-alanine ligase: panC (O1Q98_06910).

Leucine biosynthesis, 2-oxoisovalerate => 2-oxoisocaproate (module M00432, complete in this genome)
(1) 3-Methyl-2-oxobutanoic acid + Acetyl-CoA <=> alpha-Isopropylmalate. alpha-Isopropylmalate + CoA <=> Acetyl-CoA + 3-Methyl-2-oxobutanoic acid + H2O (R01213, EC 2.3.3.13). Catalysed by 2-isopropylmalate synthase: leuA (O1Q98_14570).
(2) alpha-Isopropylmalate <=> (2R,3S)-3-Isopropylmalate. alpha-Isopropylmalate <=> 2-Isopropylmaleate + H2O (R03968, EC 4.2.1.33). Catalysed by 3-isopropylmalate/(R)-2-methylmalate dehydratase large subunit: leuC (O1Q98_14560); 3-isopropylmalate/(R)-2-methylmalate dehydratase small subunit: leuD (O1Q98_14555). Then: (2R,3S)-3-Isopropylmalate <=> 2-Isopropylmaleate + H2O (R04001, EC 4.2.1.33). Catalysed by 3-isopropylmalate/(R)-2-methylmalate dehydratase large subunit: leuC; 3-isopropylmalate/(R)-2-methylmalate dehydratase small subunit: leuD.
(3) (2R,3S)-3-Isopropylmalate => 4-Methyl-2-oxopentanoate. (2R,3S)-3-Isopropylmalate + NAD+ <=> (2S)-2-Isopropyl-3-oxosuccinate + NADH + H+ (R04426, EC 1.1.1.85). Catalysed by 3-isopropylmalate dehydrogenase: leuB (O1Q98_14565). Then: 4-Methyl-2-oxopentanoate + CO2 <=> (2S)-2-Isopropyl-3-oxosuccinate (R01652). Non-enzymatic.

dTDP-L-Rha biosynthesis, Glc-1P => dTDP-L-Rha (module M00793, complete in this genome)
(1) D-Glucose 1-phosphate <=> dTDP-glucose. dTTP + D-Glucose 1-phosphate <=> Diphosphate + dTDP-glucose (R02328, EC 2.7.7.24). Catalysed by glucose-1-phosphate thymidylyltransferase: rfbA (O1Q98_08180).
(2) dTDP-glucose <=> dTDP-4-oxo-6-deoxy-D-glucose. dTDP-glucose <=> dTDP-4-oxo-6-deoxy-D-glucose + H2O (R06513, EC 4.2.1.46). Catalysed by dTDP-glucose 4,6-dehydratase: rfbB (O1Q98_08185).
(3) dTDP-4-oxo-6-deoxy-D-glucose <=> dTDP-4-dehydro-beta-L-rhamnose (R06514, EC 5.1.3.13). Catalysed by dTDP-4-dehydrorhamnose 3,5-epimerase: rfbC (O1Q98_08170).
(4) dTDP-4-dehydro-beta-L-rhamnose <=> dTDP-L-rhamnose. dTDP-L-rhamnose + NADP+ <=> dTDP-4-dehydro-beta-L-rhamnose + NADPH + H+ (R02777, EC 1.1.1.133). Catalysed by dTDP-4-dehydrorhamnose reductase: rfbD (O1Q98_08175).

Phenylalanine biosynthesis, chorismate => phenylpyruvate => phenylalanine (module M00024, complete in this genome)
(1) Chorismate <=> Prephenate (R01715, EC 5.4.99.5). Catalysed by chorismate mutase: O1Q98_09190; chorismate mutase / prephenate dehydratase: pheA (O1Q98_07090); chorismate mutase / prephenate dehydrogenase: tyrA (O1Q98_07095).
(2) Prephenate <=> Phenylpyruvate. Prephenate <=> Phenylpyruvate + H2O + CO2 (R01373, EC 4.2.1.51, 4.2.1.91). Catalysed by cyclohexadienyl dehydratase: O1Q98_15090; chorismate mutase / prephenate dehydratase: pheA.
(3) Phenylpyruvate <=> L-Phenylalanine. L-Phenylalanine + 2-Oxoglutarate <=> Phenylpyruvate + L-Glutamate (R00694, EC 2.6.1.1, 2.6.1.57, 2.6.1.9). Catalysed by aspartate aminotransferase: O1Q98_04130; histidinol-phosphate aminotransferase: hisC, O1Q98_15435; aromatic-amino-acid transaminase: O1Q98_15080.

Riboflavin biosynthesis, plants and bacteria, GTP => riboflavin/FMN/FAD (module M00125, partly present)
(1) GTP <=> 2,5-Diamino-6-(5-phospho-D-ribosylamino)pyrimidin-4(3H)-one. GTP + 4 H2O <=> Formate + 2,5-Diamino-6-(5-phospho-D-ribosylamino)pyrimidin-4(3H)-one + 2 Orthophosphate (R00425, EC 3.5.4.25). Catalysed by GTP cyclohydrolase II: ribA (O1Q98_03830).
(2) 2,5-Diamino-6-(5-phospho-D-ribosylamino)pyrimidin-4(3H)-one <=> 5-Amino-6-(5'-phosphoribosylamino)uracil. 2,5-Diamino-6-(5-phospho-D-ribosylamino)pyrimidin-4(3H)-one + H2O <=> 5-Amino-6-(5'-phosphoribosylamino)uracil + Ammonia (R03459, EC 3.5.4.26). Catalysed by diaminohydroxyphosphoribosylaminopyrimidine deaminase / 5-amino-6-(5-phosphoribosylamino)uracil reductase: ribD (O1Q98_17065).
(3) 5-Amino-6-(5'-phosphoribosylamino)uracil <=> 5-Amino-6-(5'-phospho-D-ribitylamino)uracil. 5-Amino-6-(5'-phospho-D-ribitylamino)uracil + NADP+ <=> 5-Amino-6-(5'-phosphoribosylamino)uracil + NADPH + H+ (R03458, EC 1.1.1.193). Catalysed by diaminohydroxyphosphoribosylaminopyrimidine deaminase / 5-amino-6-(5-phosphoribosylamino)uracil reductase: ribD.
(4) 5-Amino-6-(5'-phospho-D-ribitylamino)uracil <=> 5-Amino-6-(1-D-ribitylamino)uracil. 5-Amino-6-(5'-phospho-D-ribitylamino)uracil + H2O <=> 5-Amino-6-(1-D-ribitylamino)uracil + Orthophosphate (R07280, EC 3.1.3.104). Catalysed by FMN hydrolase / 5-amino-6-(5-phospho-D-ribitylamino)uracil phosphatase: yigB (O1Q98_12975).
(5) New starting compound: D-Ribulose 5-phosphate <=> L-3,4-Dihydroxybutan-2-one 4-phosphate. D-Ribulose 5-phosphate <=> L-3,4-Dihydroxybutan-2-one 4-phosphate + Formate (R07281, EC 4.1.99.12). Catalysed by 3,4-dihydroxy 2-butanone 4-phosphate synthase: ribB (O1Q98_07530).
(6) 5-Amino-6-(1-D-ribitylamino)uracil + L-3,4-Dihydroxybutan-2-one 4-phosphate <=> 6,7-Dimethyl-8-(D-ribityl)lumazine. 5-Amino-6-(1-D-ribitylamino)uracil + L-3,4-Dihydroxybutan-2-one 4-phosphate <=> 6,7-Dimethyl-8-(D-ribityl)lumazine + 2 H2O + Orthophosphate (R04457, EC 2.5.1.78). Catalysed by 6,7-dimethyl-8-ribityllumazine synthase: ribE (O1Q98_17070).
(7) 6,7-Dimethyl-8-(D-ribityl)lumazine <=> Riboflavin. Reaction R00066. No gene is listed for this step.
(8) Riboflavin <=> FMN. ATP + Riboflavin <=> ADP + FMN (R00549, EC 2.7.1.26). Catalysed by riboflavin kinase / FMN adenylyltransferase: ribF (O1Q98_14375).
